One subsystem of AGORA2 Streptococcus agalactiae STIR CD 09, a genome-scale metabolic model of Streptococcus agalactiae STIR CD 09, version 2.01: 31 reactions and 44 genes.

- H2O + Salicin 6-phosphate => 2-(Hydroxymethyl)phenol + D-Glucose 6-phosphate in the cytosol. 6-phospho-beta-glucosidase (EC 3.2.1.86), encoded by WP_000151866.1 or SAG0122_RS115695 or SAG0122_RS113835 or WP_000459231.1.
- D-Glucose 6-phosphate <=> beta-D-glucose 6-phosphate in the cytosol. alpha-D-Glucose 6-phosphate ketol-isomerase (EC 5.3.1.9), encoded by WP_000148895.1 or SAG0122_RS117880.
- beta-D-glucose 6-phosphate <=> D-Fructose 6-phosphate in the cytosol. beta-D-Glucose 6-phosphate ketol-isomerase (EC 5.3.1.9), encoded by WP_000148895.1 or SAG0122_RS117880.
- ATP + D-Fructose 6-phosphate => ADP + D-Fructose 1,6-bisphosphate + H+ in the cytosol. Phosphofructokinase (EC 2.7.1.11), encoded by 1154846.3.1906_22.peg.
- D-Fructose 1,6-bisphosphate <=> Dihydroxyacetone phosphate + Glyceraldehyde 3-phosphate in the cytosol. Fructose-Bisphosphate Aldolase (EC 4.1.2.13), encoded by 1154846.3.1216_5.peg.
- Dihydroxyacetone phosphate <=> Glyceraldehyde 3-phosphate in the cytosol. Triose-Phosphate Isomerase (EC 5.3.1.1), encoded by 1154846.3.745_45.peg.
- Glyceraldehyde 3-phosphate + H2O + NADP+ => 3-Phospho-D-glycerate + 2 H+ + NADPH in the cytosol. glyceraldehyde-3-phosphate dehydrogenase (NADP+) irreversible, encoded by SAG0122_RS110785.
- 3-Phospho-D-glycerate + ATP <=> 3-Phospho-D-glyceroyl phosphate + ADP in the cytosol. Phosphoglycerate Kinase (EC 2.7.2.3), encoded by 1154846.3.1567_30.peg.
- Glyceraldehyde 3-phosphate + NAD+ + phosphate <=> 3-Phospho-D-glyceroyl phosphate + H+ + NADH in the cytosol. Glyceraldehyde-3-Phosphate Dehydrogenase (EC 1.2.1.12, 1.2.1.59), encoded by 1154846.3.1565_11.peg.
- Glyceraldehyde 3-phosphate + NADP+ + phosphate <=> 3-Phospho-D-glyceroyl phosphate + H+ + NADPH in the cytosol. D-Glyceraldehyde-3-phosphate:NADP+ oxidoreductase(phosphorylating) (EC 1.2.1.13, 1.2.1.59), encoded by 1154846.3.1808_12.peg.
- D-Glycerate 2-phosphate <=> 3-Phospho-D-glycerate in the cytosol. Phosphoglycerate Mutase (EC 5.4.2.1, 5.4.2.11, 5.4.2.12), encoded by 1154846.3.746_33.peg.
- D-Fructose 1,6-bisphosphate + H2O => D-Fructose 6-phosphate + phosphate in the cytosol. Fructose-Bisphosphatase (EC 3.1.3.11), encoded by 1154846.3.960_9.peg.
- D-Glucose 6-phosphate <=> D-Fructose 6-phosphate in the cytosol. Glucose-6-Phosphate Isomerase (EC 5.3.1.9), encoded by 1154846.3.161_27.peg.
- D-Glucose 1-phosphate <=> D-Glucose 6-phosphate in the cytosol. Phosphoglucomutase (EC 5.4.2.2, 5.4.2.5, 5.4.2.8), encoded by WP_001106856.1 or SAG0122_RS115835 or WP_000222538.1.
- H2O + Salicin 6-phosphate => 2-(Hydroxymethyl)phenol + beta-D-glucose 6-phosphate in the cytosol. Salicin 6 phosphate glucohydrolase (EC 3.2.1.86), encoded by (SAG0122_RS115695 or WP_000151866.1 or SAG0122_RS113835 or WP_000459231.1) or (WP_000459231.1 or SAG0122_RS113835 or SAG0122_RS115695 or WP_000151866.1).
- Arbutin 6-phosphate + H2O => D-Glucose 6-phosphate + Hydroquinone in the cytosol. Arbutin 6-phosphate glucohydrolase (EC 3.2.1.86), encoded by WP_000459231.1 or SAG0122_RS113835 or WP_000151866.1 or SAG0122_RS115695.
- Arbutin 6-phosphate + H2O => beta-D-glucose 6-phosphate + Hydroquinone in the cytosol. Arbutin 6-phosphate glucohydrolase (EC 3.2.1.86), encoded by (WP_000459231.1 or SAG0122_RS113835 or WP_000151866.1 or SAG0122_RS115695) or (WP_000459231.1 or SAG0122_RS113835 or SAG0122_RS115695 or WP_000151866.1).
- Acetate + ATP + CoA => Acetyl-CoA + AMP + Diphosphate in the cytosol. Acetyl Coenzyme A Synthetase (EC 6.2.1.1), no gene assigned.
- S-Acetyldihydrolipoamide + CoA <=> Acetyl-CoA + dihydrolipoamide in the cytosol. pyruvate dehydrogenase (dihydrolipoamide) reversible (EC 2.3.1.12), encoded by SAG0122_RS110520.
- dihydrolipoamide + NAD+ => H+ + lipoamide + NADH in the cytosol. pyruvate dehydrogenase (dihydrolipoamide dehydrogenase) (EC 1.8.1.4), encoded by SAG0122_RS110515 or SAG0122_RS113335.
- Ethanol + NAD+ <=> Acetaldehyde + H+ + NADH in the cytosol. alcohol dehydrogenase (ethanol) (EC 1.1.1.1, 1.1.1.71), encoded by (WP_001200712.1 or SAG0122_RS114945 or SAG0122_RS117450 or SAG0122_RS118335) or (SAG0122_RS118335 or SAG0122_RS117450 or SAG0122_RS114945 or WP_001200712.1).
- 6-Phospho-beta-D-glucosyl-(1,4)-D-glucose + H2O => D-Glucose 6-phosphate + D-glucose in the cytosol. 6-phospho-beta-glucosidase (EC 3.2.1.86), encoded by (SAG0122_RS113835 or WP_000459231.1 or WP_000151866.1 or SAG0122_RS115695) or (WP_000459231.1 or SAG0122_RS113835 or SAG0122_RS115695 or WP_000151866.1).
- beta D-glucose <=> D-glucose in the cytosol. aldose 1-epimerase (glucose), reversible (EC 5.1.3.3), encoded by SAG0122_RS114820 or QOR44_RS02455 [WP_000119699.1].
- ATP + D-glucose => ADP + D-Glucose 6-phosphate + H+ in the cytosol. Hexokinase (D-Glucose:ATP) (EC 2.7.1.1, 2.7.1.2), no gene assigned.
- D-Glycerate 2-phosphate <=> H2O + Phosphoenolpyruvate in the cytosol. Enolase (EC 4.2.1.11), encoded by 1154846.3.994_3.peg.
- ADP + H+ + Phosphoenolpyruvate => ATP + Pyruvate in the cytosol. Pyruvate Kinase (EC 2.7.1.40), encoded by 1154846.3.1907_36.peg.
- L-lactate + NAD+ <=> H+ + NADH + Pyruvate in the cytosol. L-Lactate Dehydrogenase (EC 1.1.1.27), encoded by (SAG0122_RS113020 or QOR44_RS04470 [WP_000127487.1]) or (QOR44_RS04470 [WP_000127487.1] or SAG0122_RS113020).
- ATP + phosphate + Pyruvate => AMP + H+ + Phosphoenolpyruvate + Diphosphate in the cytosol. Pyruvate,phosphate dikinase. (EC 2.7.9.1), encoded by WP_000448271.1 or SAG0122_RS112765.
- ATP + D-Fructose 1-phosphate => ADP + D-Fructose 1,6-bisphosphate + H+ in the cytosol. fructose-1-phosphate kinase (EC 2.7.1.56), encoded by ((SAG0122_RS111250 or WP_000640758.1) and (WP_000604236.1 or SAG0122_RS112370)) or (WP_001884304.1 or SAG0122_RS114835).
- ATP + D-Glucose 1-phosphate + H+ => ADP alpha-D-glucoside(2-) + Diphosphate in the cytosol. glucose-1-phosphate adenylyltransferase (EC 2.7.7.27), encoded by (WP_000787287.1 or SAG0122_RS110635) and unknown gene.
- ATP + D-Tagatose 6-phosphate => ADP + H+ + D-Tagatose 1,6-biphosphate in the cytosol. Phosphofructokinase (EC 2.7.1.11), encoded by ((SAG0122_RS111250 or WP_000640758.1) and (SAG0122_RS112370 or WP_000604236.1)) or SAG0122_RS110370 or SAG0122_RS112135 or (SAG0122_RS114835 or WP_001884304.1).

Genes: WP_000151866.1, SAG0122_RS115695, SAG0122_RS113835, WP_000459231.1, WP_001200712.1, SAG0122_RS114945, SAG0122_RS117450, SAG0122_RS118335, SAG0122_RS110785, 1154846.3.994_3.peg, 1154846.3.1216_5.peg, 1154846.3.960_9.peg, SAG0122_RS111250, WP_000640758.1, WP_000604236.1, SAG0122_RS112370, WP_001884304.1, SAG0122_RS114835, WP_000148895.1, SAG0122_RS117880, SAG0122_RS114820, QOR44_RS02455, 1154846.3.1565_11.peg, 1154846.3.1808_12.peg, WP_000787287.1, SAG0122_RS110635, SAG0122_RS113020, QOR44_RS04470, SAG0122_RS110520, SAG0122_RS110515, SAG0122_RS113335, 1154846.3.1906_22.peg, SAG0122_RS110370, SAG0122_RS112135, 1154846.3.161_27.peg, 1154846.3.1567_30.peg, 1154846.3.746_33.peg, WP_001106856.1, SAG0122_RS115835, WP_000222538.1, WP_000448271.1, SAG0122_RS112765, 1154846.3.1907_36.peg, 1154846.3.745_45.peg

Subsystem: Glycolysis/gluconeogenesis